Microbial metabolism in diverse environments - Epinephelus lanceolatus (giant grouper) (part 2 of 2)
KEGG pathway ely01120
Organism: Epinephelus lanceolatus (giant grouper) (Eukaryotes > Animals > Fishes > other Teleostei)
Projected from a reference pathway through KEGG orthologs, so not all of it need apply to this organism.

Further reactions:
Oxaloacetate <=> Phosphoenolpyruvate. GTP + Oxaloacetate <=> GDP + Phosphoenolpyruvate + CO2 (R00431, EC 4.1.1.32). Catalysed by phosphoenolpyruvate carboxykinase (GTP): pck1 (117257490), pck2 (117264673).
Oxaloacetate <=> Phosphoenolpyruvate. ITP + Oxaloacetate <=> IDP + Phosphoenolpyruvate + CO2 (R00726, EC 4.1.1.32). Catalysed by phosphoenolpyruvate carboxykinase (GTP): pck1, pck2.
L-Glutamate <=> 2-Oxoglutarate. L-Glutamate + NAD+ + H2O <=> 2-Oxoglutarate + Ammonia + NADH + H+ (R00243, EC 1.4.1.3). Catalysed by glutamate dehydrogenase (NAD(P)+): 117247261, 117248168.
2-Oxoglutarate <=> Succinyl-CoA. 2-Oxoglutarate + CoA + NAD+ <=> Succinyl-CoA + CO2 + NADH + H+ (R08549, EC 1.2.1.105). Catalysed by 2-oxoglutarate dehydrogenase E1 component: ogdhl (117248615), ogdha (117252938), ogdhb (117269719); dihydrolipoyl dehydrogenase: dld; 2-oxoglutarate dehydrogenase E2 component (dihydrolipoamide succinyltransferase): dlst (117267103), 117270722.
L-Glutamate <=> 4-Aminobutanoate. L-Glutamate <=> 4-Aminobutanoate + CO2 (R00261, EC 4.1.1.15). Catalysed by glutamate decarboxylase: 117251457, gad2 (117264668), gad3 (117271445), 117271886.
4-Aminobutanoate <=> Succinate semialdehyde. 4-Aminobutanoate + 2-Oxoglutarate <=> Succinate semialdehyde + L-Glutamate (R01648, EC 2.6.1.19). Catalysed by 4-aminobutyrate aminotransferase / (S)-3-amino-2-methylpropionate transaminase: abat (117267852).
L-Glutamate <=> L-Glutamyl-tRNA(Glu). tRNA(Glu) + L-Glutamate + ATP <=> L-Glutamyl-tRNA(Glu) + Diphosphate + AMP (R05578, EC 6.1.1.17). Catalysed by glutamyl-tRNA synthetase: ears2 (117254905); bifunctional glutamyl/prolyl-tRNA synthetase: eprs1 (117253620).
5-Aminolevulinate <=> Porphobilinogen. 2 5-Aminolevulinate <=> Porphobilinogen + 2 H2O (R00036, EC 4.2.1.24). Catalysed by porphobilinogen synthase: alad (117269385).
Porphobilinogen <=> Hydroxymethylbilane. 4 Porphobilinogen + H2O <=> Hydroxymethylbilane + 4 Ammonia (R00084, EC 2.5.1.61). Catalysed by hydroxymethylbilane synthase: 117260042.
Isocitrate <=> 2-Oxoglutarate. Isocitrate + NAD+ <=> 2-Oxoglutarate + CO2 + NADH + H+ (R00709, EC 1.1.1.41). Catalysed by isocitrate dehydrogenase (NAD+): 117252895, idh3b (117257154), 117257953, idh3g (117258757), idh3a (117262246).
3-Phospho-D-glycerate <=> 3-Phosphonooxypyruvate. 3-Phospho-D-glycerate + NAD+ <=> 3-Phosphonooxypyruvate + NADH + H+ (R01513, EC 1.1.1.95). Catalysed by D-3-phosphoglycerate dehydrogenase / 2-oxoglutarate reductase: phgdh (117248921).
D-Ribose 5-phosphate <=> 5-Phospho-alpha-D-ribose 1-diphosphate. ATP + D-Ribose 5-phosphate <=> AMP + 5-Phospho-alpha-D-ribose 1-diphosphate (R01049, EC 2.7.6.1). Catalysed by ribose-phosphate pyrophosphokinase: 117255611, prps1b (117261426).
L-Pipecolate <=> (S)-2,3,4,5-Tetrahydropyridine-2-carboxylate. L-Pipecolate + Oxygen <=> (S)-2,3,4,5-Tetrahydropyridine-2-carboxylate + Hydrogen peroxide (R02204, EC 1.5.3.7). Catalysed by sarcosine oxidase / L-pipecolate oxidase: pipox (117259951).
L-2-Aminoadipate 6-semialdehyde <=> L-2-Aminoadipate. L-2-Aminoadipate 6-semialdehyde + NAD+ + H2O <=> L-2-Aminoadipate + NADH + H+ (R03102, EC 1.2.1.31). Catalysed by aldehyde dehydrogenase family 7 member A1: aldh7a1.
L-2-Aminoadipate 6-semialdehyde <=> L-2-Aminoadipate. L-2-Aminoadipate 6-semialdehyde + NADP+ + H2O <=> L-2-Aminoadipate + NADPH + H+ (R03103, EC 1.2.1.31). Catalysed by aldehyde dehydrogenase family 7 member A1: aldh7a1.
L-Serine <=> 5,10-Methylenetetrahydromethanopterin. L-Serine + 5,6,7,8-Tetrahydromethanopterin <=> 5,10-Methylenetetrahydromethanopterin + Glycine + H2O (R09099, EC 2.1.2.1). Catalysed by glycine hydroxymethyltransferase: shmt2, 117258581, shmt1.
2-Phospho-D-glycerate <=> 3-Phospho-D-glycerate (R01518, EC 5.4.2.11). Catalysed by 2,3-bisphosphoglycerate-dependent phosphoglycerate mutase: 117248825, pgam1b (117255391), pgam2 (117269329); bisphosphoglycerate/phosphoglycerate mutase: bpgm (117261671).
alpha-D-Glucose 6-phosphate <=> beta-D-Fructose 6-phosphate (R02740, EC 5.3.1.9). Catalysed by glucose-6-phosphate isomerase: gpib, gpia.
Homogentisate <=> 4-Maleylacetoacetate. Homogentisate + Oxygen <=> 4-Maleylacetoacetate (R02519, EC 1.13.11.5). Catalysed by homogentisate 1,2-dioxygenase: hgd (117264397).
4-Maleylacetoacetate <=> 4-Fumarylacetoacetate (R03181, EC 5.2.1.2). Catalysed by maleylacetoacetate isomerase: gstz1 (117267097).
Gentisate aldehyde <=> 2,5-Dihydroxybenzoate. 2,5-Dihydroxybenzoate + Hydrogen peroxide <=> Gentisate aldehyde + Oxygen + H2O (R02657, EC 1.2.3.1). Catalysed by aldehyde oxidase: aox6 (117249798).
S-(Hydroxymethyl)glutathione <=> S-Formylglutathione. S-(Hydroxymethyl)glutathione + NAD+ <=> S-Formylglutathione + NADH + H+ (R06983, EC 1.1.1.284). Catalysed by S-(hydroxymethyl)glutathione dehydrogenase / alcohol dehydrogenase: 117250600, 117260478, 117261005, 117266820, 117266984, 117266985, 117266986, 117267274, 117267546.
S-Formylglutathione <=> Formate. S-Formylglutathione + H2O <=> Formate + Glutathione (R00527, EC 3.1.2.12). Catalysed by S-formylglutathione hydrolase: esd (117249784).
5-Methyltetrahydrofolate <=> 5,10-Methylenetetrahydrofolate. 5-Methyltetrahydrofolate + NADP+ <=> 5,10-Methylenetetrahydrofolate + NADPH + H+ (R01224, EC 1.5.1.53). Catalysed by methylenetetrahydrofolate reductase (NADPH): mthfr (117258736).
D-Gluconic acid <=> 6-Phospho-D-gluconate. ATP + D-Gluconic acid <=> ADP + 6-Phospho-D-gluconate (R01737, EC 2.7.1.12). Catalysed by gluconokinase: 117263974.
Xanthine <=> Urate. Xanthine + NAD+ + H2O <=> Urate + NADH + H+ (R02103, EC 1.17.1.4). Catalysed by xanthine dehydrogenase/oxidase: xdh (117250086).
Urate <=> 5-Hydroxyisourate. Urate + Oxygen + H2O <=> 5-Hydroxyisourate + Hydrogen peroxide (R02106, EC 1.7.3.3). Catalysed by urate oxidase: uox (117253362).
5-Hydroxyisourate <=> 5-Hydroxy-2-oxo-4-ureido-2,5-dihydro-1H-imidazole-5-carboxylate. 5-Hydroxyisourate + H2O <=> 5-Hydroxy-2-oxo-4-ureido-2,5-dihydro-1H-imidazole-5-carboxylate (R06601, EC 3.5.2.17). Catalysed by 5-hydroxyisourate hydrolase: 117262061, 117267559.
(S)-Allantoin <=> Allantoate. (S)-Allantoin + H2O <=> Allantoate (R02425, EC 3.5.2.5). Catalysed by allantoinase: zgc:103559 (117254136).
Allantoate <=> (S)-Ureidoglycolate + Urea. Allantoate + H2O <=> (S)-Ureidoglycolate + Urea (R02422, EC 3.5.3.4). Catalysed by allantoicase: allc (117270317).
Ammonia <=> L-Glutamine. ATP + L-Glutamate + Ammonia <=> ADP + Orthophosphate + L-Glutamine (R00253, EC 6.3.1.2). Catalysed by glutamine synthetase: glulb (117254450), 117255139, glula (117263865), 117269389.
1,3,7-Trimethyluric acid <=> 3,6,8-Trimethylallantoin. 1,3,7-Trimethyluric acid + Oxygen + 2 H2O <=> 3,6,8-Trimethylallantoin + CO2 + Hydrogen peroxide (R07981, EC 1.7.3.3). Catalysed by urate oxidase: uox.
3'-Phosphoadenylyl sulfate <=> Adenylyl sulfate. 3'-Phosphoadenylyl sulfate + H2O <=> Adenylyl sulfate + Orthophosphate (R00508, EC 3.1.3.7). Catalysed by 3'(2'), 5'-bisphosphate nucleotidase: bpnt1 (117270725); Golgi-resident PAP phosphatase: bpnt2 (117272109).
Sulfite <=> Sulfate. Sulfite + Oxygen + H2O <=> Sulfate + Hydrogen peroxide (R00533, EC 1.8.3.1). Catalysed by sulfite oxidase: suox (117257480).
Hydrogen sulfide <=> S-Sulfanylglutathione. Hydrogen sulfide + Glutathione + Quinone <=> S-Sulfanylglutathione + Hydroquinone (R11929, EC 1.8.5.8). Catalysed by eukaryotic sulfide quinone oxidoreductase: sqor (117262838).
S-Sulfanylglutathione <=> Sulfite. S-Sulfanylglutathione + Oxygen + H2O <=> Glutathione + Sulfite (R08678, EC 1.13.11.18). Catalysed by sulfur dioxygenase: ethe1 (117265285).
Methanethiol <=> Hydrogen sulfide. Methanethiol + Oxygen + H2O <=> Hydrogen sulfide + Formaldehyde + Hydrogen peroxide (R01851, EC 1.8.3.4). Catalysed by methanethiol oxidase: selenbp1 (117265926).
Thiosulfate <=> Sulfite. Thiosulfate + Cyanide ion <=> Sulfite + Thiocyanate (R01931, EC 2.8.1.1). Catalysed by thiosulfate/3-mercaptopyruvate sulfurtransferase: 117254562, 117267997, 117268213.
Carbamoyl phosphate <=> Ammonia + CO2. 2 ATP + Ammonia + CO2 + H2O <=> 2 ADP + Orthophosphate + Carbamoyl phosphate (R00149, EC 6.3.4.16). Catalysed by carbamoyl-phosphate synthase (ammonia): cps1 (117251123).
D-Glucose 1-phosphate <=> UDP-glucose. UTP + D-Glucose 1-phosphate <=> Diphosphate + UDP-glucose (R00289, EC 2.7.7.9). Catalysed by UTP--glucose-1-phosphate uridylyltransferase: ugp2b (117248726), 117255460.
UDP-glucose <=> UDP-glucuronate. UDP-glucose + H2O + 2 NAD+ <=> UDP-glucuronate + 2 NADH + 2 H+ (R00286, EC 1.1.1.22). Catalysed by UDPglucose 6-dehydrogenase: ugdh (117255529).
O-Phospho-L-serine <=> L-Serine. O-Phospho-L-serine + H2O <=> L-Serine + Orthophosphate (R00582, EC 3.1.3.3). Catalysed by phosphoserine phosphatase: psph (117259785).
Ethanol <=> Acetaldehyde. Ethanol + NADP+ <=> Acetaldehyde + NADPH + H+ (R00746, EC 1.1.1.2). Catalysed by alcohol dehydrogenase (NADP+): akr1a1a (117252414), akr1a1b (117253486).
Ethanol <=> Acetaldehyde. Ethanol + NAD+ <=> Acetaldehyde + NADH + H+ (R00754, EC 1.1.1.1). Catalysed by S-(hydroxymethyl)glutathione dehydrogenase / alcohol dehydrogenase: 117250600, 117260478, 117261005, 117266820, 117266984, 117266985, 117266986, 117267274, 117267546.
D-Fructose <=> D-Fructose 1-phosphate. ATP + D-Fructose <=> ADP + D-Fructose 1-phosphate (R00866, EC 2.7.1.3). Catalysed by ketohexokinase: khk (117256298).
D-Fructose 1-phosphate <=> Glycerone phosphate. D-Fructose 1-phosphate <=> Glycerone phosphate + D-Glyceraldehyde (R02568, EC 4.1.2.13). Catalysed by fructose-bisphosphate aldolase, class I: aldoab, 117250384, aldoca, aldob, aldocb, 117268228.
alpha-D-Glucose <=> beta-D-Glucose (R01602, EC 5.1.3.3). Catalysed by aldose 1-epimerase: galm (117248451).
D-Glucono-1,5-lactone <=> D-Gluconic acid. D-Glucono-1,5-lactone + H2O <=> D-Gluconic acid (R01519, EC 3.1.1.17). Catalysed by gluconolactonase: rgn (117249981).
beta-D-Glucose <=> beta-D-Glucose 6-phosphate. ATP + beta-D-Glucose <=> ADP + beta-D-Glucose 6-phosphate (R01600, EC 2.7.1.1, 2.7.1.2). Catalysed by hexokinase: hk2 (117252666), 117255022, hk1 (117255034), 117255306, 117272382; glucokinase: gck (117252119).
beta-D-Glucose <=> beta-D-Glucose 6-phosphate. beta-D-Glucose + ADP <=> beta-D-Glucose 6-phosphate + AMP (R09086, EC 2.7.1.147). Catalysed by ADP-dependent glucokinase: adpgk2 (117260620), adpgk (117262464).
alpha-D-Glucose <=> alpha-D-Glucose 6-phosphate. ATP + alpha-D-Glucose <=> ADP + alpha-D-Glucose 6-phosphate (R01786, EC 2.7.1.1, 2.7.1.2). Catalysed by hexokinase: hk2, 117255022, hk1, 117255306, 117272382; glucokinase: gck.
alpha-D-Glucose <=> alpha-D-Glucose 6-phosphate. alpha-D-Glucose + ADP <=> alpha-D-Glucose 6-phosphate + AMP (R09085, EC 2.7.1.147). Catalysed by ADP-dependent glucokinase: adpgk2, adpgk.
D-Glucose 1-phosphate <=> alpha-D-Glucose 6-phosphate (R00959, EC 5.4.2.2). Catalysed by phosphoglucomutase: pgm1 (117254404), 117271579; phosphoglucomutase / phosphopentomutase: pgm2 (117256042).
Butanoyl-CoA <=> Crotonoyl-CoA. Butanoyl-CoA + FAD <=> FADH2 + Crotonoyl-CoA (R01175, EC 1.3.8.1). Catalysed by butyryl-CoA dehydrogenase: acads (117269235).
Benzoyl phosphate <=> Benzoate. Benzoyl phosphate + H2O <=> Benzoate + Orthophosphate (R01421, EC 3.6.1.7). Catalysed by acylphosphatase: acyp2 (117248677), 117255297, acyp1 (117266654).
D-Glucuronate <=> D-Glucuronate 1-phosphate. ATP + D-Glucuronate <=> ADP + D-Glucuronate 1-phosphate (R01476, EC 2.7.1.43). Catalysed by glucuronokinase: gkup (117259393).
Pyridoxal <=> 4-Pyridoxate. Pyridoxal + Oxygen + H2O <=> 4-Pyridoxate + Hydrogen peroxide (R01709, EC 1.2.3.1). Catalysed by aldehyde oxidase: aox6.
Pyridoxamine <=> Pyridoxal. Pyridoxamine + H2O + Oxygen <=> Pyridoxal + Ammonia + Hydrogen peroxide (R01710, EC 1.4.3.5). Catalysed by pyridoxamine 5'-phosphate oxidase: pnpo (117247604).
Pyridoxine <=> Pyridoxal. Pyridoxine + Oxygen <=> Pyridoxal + Hydrogen peroxide (R01711, EC 1.4.3.5). Catalysed by pyridoxamine 5'-phosphate oxidase: pnpo.
(S)-Lactate <=> Pyruvate. (S)-Lactate + NAD+ <=> Pyruvate + NADH + H+ (R00703, EC 1.1.1.27). Catalysed by L-lactate dehydrogenase: ldhba (117249373), ldha (117261845), ldhbb (117262470).
epsilon-Caprolactone <=> 6-Hydroxyhexanoic acid. epsilon-Caprolactone + H2O <=> 6-Hydroxyhexanoic acid (R03751, EC 3.1.1.17). Catalysed by gluconolactonase: rgn.
6-Hydroxyhexanoic acid <=> Adipate semialdehyde. 6-Hydroxyhexanoic acid + NADP+ <=> Adipate semialdehyde + NADPH + H+ (R05231, EC 1.1.1.2). Catalysed by alcohol dehydrogenase (NADP+): akr1a1a, akr1a1b.
3-Hydroxy-3-(4-methylpent-3-en-1-yl)glutaryl-CoA <=> 7-Methyl-3-oxo-6-octenoyl-CoA. 3-Hydroxy-3-(4-methylpent-3-en-1-yl)glutaryl-CoA <=> 7-Methyl-3-oxo-6-octenoyl-CoA + Acetate (R08090, EC 4.1.3.4). Catalysed by hydroxymethylglutaryl-CoA lyase: hmgcll1 (117248751), hmgcl (117266772).
3-Hydroxy-5-methylhex-4-enoyl-CoA <=> 5-Methyl-3-oxo-4-hexenoyl-CoA. 3-Hydroxy-5-methylhex-4-enoyl-CoA + NAD+ <=> 5-Methyl-3-oxo-4-hexenoyl-CoA + NADH + H+ (R08094, EC 1.1.1.35). Catalysed by 3-hydroxyacyl-CoA dehydrogenase: hadh, 117264646, 117264647.
O-Phospho-L-serine <=> 3-Phosphonooxypyruvate. O-Phospho-L-serine + 2-Oxoglutarate <=> 3-Phosphonooxypyruvate + L-Glutamate (R04173, EC 2.6.1.52). Catalysed by phosphoserine aminotransferase: psat1 (117252251).
Protoanemonin <=> cis-Acetylacrylate. Protoanemonin + H2O <=> cis-Acetylacrylate (R05510, EC 3.1.1.45). Catalysed by carboxymethylenebutenolidase: cmbl (117264348).
cis-4-Carboxymethylenebut-2-en-4-olide <=> 2-Maleylacetate. cis-4-Carboxymethylenebut-2-en-4-olide + H2O <=> 2-Maleylacetate (R03893, EC 3.1.1.45). Catalysed by carboxymethylenebutenolidase: cmbl.
Chloroacetaldehyde <=> Chloroacetic acid. Chloroacetaldehyde + NAD+ + H2O <=> Chloroacetic acid + NADH + H+ (R05286, EC 1.2.1.3). Catalysed by aldehyde dehydrogenase (NAD+): aldh3a2b, aldh3a2a, 117260182, 117264679, aldh16a1.
trans-3-Chloro-2-propene-1-ol <=> trans-3-Chloroallyl aldehyde. trans-3-Chloro-2-propene-1-ol + NAD+ <=> trans-3-Chloroallyl aldehyde + NADH + H+ (R05233, EC 1.1.1.1). Catalysed by S-(hydroxymethyl)glutathione dehydrogenase / alcohol dehydrogenase: 117250600, 117260478, 117261005, 117266820, 117266984, 117266985, 117266986, 117267274, 117267546.
trans-3-Chloroallyl aldehyde <=> trans-3-Chloroacrylic acid. trans-3-Chloroallyl aldehyde + H2O <=> trans-3-Chloroacrylic acid + 2 H+ (R05237, EC 1.2.1.3). Catalysed by aldehyde dehydrogenase (NAD+): aldh3a2b, aldh3a2a, 117260182, 117264679, aldh16a1.
cis-3-Chloro-2-propene-1-ol <=> cis-3-Chloroallyl aldehyde. cis-3-Chloro-2-propene-1-ol + NAD+ <=> cis-3-Chloroallyl aldehyde + NADH + H+ (R05234, EC 1.1.1.1). Catalysed by S-(hydroxymethyl)glutathione dehydrogenase / alcohol dehydrogenase: 117250600, 117260478, 117261005, 117266820, 117266984, 117266985, 117266986, 117267274, 117267546.
cis-3-Chloroallyl aldehyde <=> cis-3-Chloroacrylic acid. cis-3-Chloroallyl aldehyde + H2O <=> cis-3-Chloroacrylic acid + 2 H+ (R05238, EC 1.2.1.3). Catalysed by aldehyde dehydrogenase (NAD+): aldh3a2b, aldh3a2a, 117260182, 117264679, aldh16a1.
Phenylacetaldehyde <=> Phenylacetic acid. Phenylacetaldehyde + NAD+ + H2O <=> Phenylacetic acid + NADH + H+ (R02536, EC 1.2.1.5). Catalysed by aldehyde dehydrogenase (NAD(P)+): aldh3b4, aldh3b1.
Phenylacetaldehyde <=> Phenylacetic acid. Phenylacetaldehyde + NADP+ + H2O <=> Phenylacetic acid + NADPH + H+ (R02537, EC 1.2.1.5). Catalysed by aldehyde dehydrogenase (NAD(P)+): aldh3b4, aldh3b1.
cis-2-Chloro-4-carboxymethylenebut-2-en-1,4-olide <=> 2-Chloromaleylacetate. cis-2-Chloro-4-carboxymethylenebut-2-en-1,4-olide + H2O <=> 2-Chloromaleylacetate (R05511, EC 3.1.1.45). Catalysed by carboxymethylenebutenolidase: cmbl.
trans-4-Carboxymethylenebut-2-en-4-olide <=> 2-Maleylacetate. trans-4-Carboxymethylenebut-2-en-4-olide + H2O <=> 2-Maleylacetate (R06838, EC 3.1.1.45). Catalysed by carboxymethylenebutenolidase: cmbl.
2,5-Dichloro-carboxymethylenebut-2-en-4-olide <=> 2,5-Dichloro-4-oxohex-2-enedioate. 2,5-Dichloro-carboxymethylenebut-2-en-4-olide + H2O <=> 2,5-Dichloro-4-oxohex-2-enedioate (R06835, EC 3.1.1.45). Catalysed by carboxymethylenebutenolidase: cmbl.
1-Hydroxymethylnaphthalene <=> 1-Naphthaldehyde. 1-Hydroxymethylnaphthalene + NAD+ <=> 1-Naphthaldehyde + NADH + H+ (R06917, EC 1.1.1.1). Catalysed by S-(hydroxymethyl)glutathione dehydrogenase / alcohol dehydrogenase: 117250600, 117260478, 117261005, 117266820, 117266984, 117266985, 117266986, 117267274, 117267546.
(2-Naphthyl)methanol <=> 2-Naphthaldehyde. (2-Naphthyl)methanol + NAD+ <=> 2-Naphthaldehyde + NADH + H+ (R06927, EC 1.1.1.1). Catalysed by S-(hydroxymethyl)glutathione dehydrogenase / alcohol dehydrogenase: 117250600, 117260478, 117261005, 117266820, 117266984, 117266985, 117266986, 117267274, 117267546.
Citronellyl-CoA <=> Geranoyl-CoA. Citronellyl-CoA + Acceptor <=> Geranoyl-CoA + Reduced acceptor (R08089, EC 1.3.99.-). Catalysed by citronellyl-CoA dehydrogenase: zgc:85777 (117263656).
5-Fluoromuconolactone <=> 2-Maleylacetate. 5-Fluoromuconolactone + H2O <=> 2-Maleylacetate + Hydrofluoric acid (R08120, EC 3.1.1.45). Catalysed by carboxymethylenebutenolidase: cmbl.
4-Fluoromuconolactone <=> 2-Maleylacetate. 4-Fluoromuconolactone + H2O <=> 2-Maleylacetate + Hydrofluoric acid (R08121, EC 3.1.1.45). Catalysed by carboxymethylenebutenolidase: cmbl.
L-Fucose <=> L-Fucono-1,5-lactone. L-Fucose + NAD+ <=> L-Fucono-1,5-lactone + NADH + H+ (R08926, EC 1.1.1.122). Catalysed by D-threo-aldose 1-dehydrogenase: hsd17b14 (117267822).
L-Fuconate <=> 2-Dehydro-3-deoxy-L-fuconate. L-Fuconate <=> 2-Dehydro-3-deoxy-L-fuconate + H2O (R03688, EC 4.2.1.68). Catalysed by L-fuconate dehydratase: enosf1 (117264796).
2,3,5-Trichlorodienelactone <=> 2,3,5-Trichloromaleylacetate. 2,3,5-Trichlorodienelactone + H2O <=> 2,3,5-Trichloromaleylacetate (R09136, EC 3.1.1.45). Catalysed by carboxymethylenebutenolidase: cmbl.
3-Chloro-2-methyldienelactone <=> 3-Chloro-2-methylmaleylacetate. 3-Chloro-2-methyldienelactone + H2O <=> 3-Chloro-2-methylmaleylacetate (R09220, EC 3.1.1.45). Catalysed by carboxymethylenebutenolidase: cmbl.
2-Chloro-5-methyl-cis-dienelactone <=> 2-Chloro-5-methylmaleylacetate. 2-Chloro-5-methyl-cis-dienelactone + H2O <=> 2-Chloro-5-methylmaleylacetate (R09222, EC 3.1.1.45). Catalysed by carboxymethylenebutenolidase: cmbl.

Other genes on the map:
amacr (117270234): alpha-methylacyl-CoA racemase [K01796; EC 5.1.99.4]
fuom (117248571): L-fucose mutarotase [K02431; EC 5.1.3.29]
pdhx (117261661): dihydrolipoamide dehydrogenase-binding protein of pyruvate dehydrogenase complex [K13997]

Modules complete in this genome:
Pentose phosphate pathway, oxidative phase, glucose-6P => ribulose-5P (M00006)
Pentose phosphate pathway, non-oxidative phase, fructose-6P => ribose-5P (M00007)
